One subsystem of Aliivibrio_sp_A20_bc64_testmultiplegenomes (TheMEMOLab/SalmonMicrobialGenomeAtlas_SMGA), a genome-scale metabolic model of an organism or community that the file does not name: 5 reactions and 7 genes.

1. Sulfate adenyltransferase, EC 2.7.7.4
   ATP + GTP + H2O + sulfate -> 5-adenylyl sulfate(2-) + GDP + phosphate + Diphosphate  (cytosol)
   Genes: Aliivibrio_sp._A20_bc64__testmultiplegenomes.RAST.CDS.391 and Aliivibrio_sp._A20_bc64__testmultiplegenomes.RAST.CDS.392

2. sulfite reductase (NADPH2), EC 1.8.1.2
   3 H2O + Hydrogen sulfide + 3 NADP+ <-> 5 H+ + 3 NADPH + Sulfite  (cytosol)
   Genes: Aliivibrio_sp._A20_bc64__testmultiplegenomes.RAST.CDS.410 and Aliivibrio_sp._A20_bc64__testmultiplegenomes.RAST.CDS.409

3. Thiosulfate Sulfurtransferase
   hydrogen cyanide + thiosulfate(2-) <-> H+ + Sulfite + thiocyanate  (cytosol)
   Genes: Aliivibrio_sp._A20_bc64__testmultiplegenomes.RAST.CDS.847

4. AMP,sulfite:thioredoxin-disulfide oxidoreductase(adenosine-5-phosphosulfate-forming)
   H2O + Phosphoadenosine phosphosulfate + Reduced thioredoxin -> AMP + 2 H+ + phosphate + Sulfite + Oxidized thioredoxin  (cytosol)
   Genes: Aliivibrio_sp._A20_bc64__testmultiplegenomes.RAST.CDS.408

5. Thioredoxin reductase (EC 1.8.1.9)
   H+ + NADPH + Oxidized thioredoxin <-> NADP+ + Reduced thioredoxin  (cytosol)
   Genes: Aliivibrio_sp._A20_bc64__testmultiplegenomes.RAST.CDS.2512

Subsystem: Sulfur metabolism